# Polyketide sugar unit biosynthesis - Burkholderia cenocepacia DWS 37E-2
KEGG pathway bcew00523
Organism: Burkholderia cenocepacia DWS 37E-2 (Prokaryotes > Bacteria > Betaproteobacteria > Burkholderia)
Projected from a reference pathway through KEGG orthologs, so not all of it need apply to this organism.
Only part of this genome's gene assignments is listed here.
Class: Metabolism > Metabolism of terpenoids and polyketides

[dTDP-L-Rha biosynthesis, Glc-1P => dTDP-L-Rha (module M00793, complete in this genome)]
1. D-Glucose 1-phosphate => dTDP-glucose. dTTP + D-Glucose 1-phosphate <=> Diphosphate + dTDP-glucose (R02328, EC 2.7.7.24). Catalysed by glucose-1-phosphate thymidylyltransferase: rfbA (DM40_1538).
2. dTDP-glucose => dTDP-4-oxo-6-deoxy-D-glucose. dTDP-glucose <=> dTDP-4-oxo-6-deoxy-D-glucose + H2O (R06513, EC 4.2.1.46). Catalysed by dTDP-glucose 4,6-dehydratase: rfbB (DM40_1537).
3. dTDP-4-oxo-6-deoxy-D-glucose <=> dTDP-4-dehydro-beta-L-rhamnose (R06514, EC 5.1.3.13). Catalysed by dTDP-4-dehydrorhamnose 3,5-epimerase: rfbC (DM40_1539).
4. dTDP-4-dehydro-beta-L-rhamnose => dTDP-L-rhamnose. dTDP-L-rhamnose + NADP+ <=> dTDP-4-dehydro-beta-L-rhamnose + NADPH + H+ (R02777, EC 1.1.1.133). Catalysed by dTDP-4-dehydrorhamnose reductase: rfbD (DM40_1540), mat2B (DM40_5645).

[Modules complete in this genome]
dTDP-L-Rha biosynthesis, Glc-1P => dTDP-L-Rha (M00793)
